filtered-Reactions.tbl (DriesClose/Validation-PaRMMoSaHN): inulin degradation
Organism: an organism or community that the file does not name
5 reactions and 1 gene.

reaction | equation | compartment | EC | gene rule | PMID
rxn01737_c0: Raffinose fructohydrolase | H2O + Melitose -> D-Fructose + Melibiose | cytosol | 3.2.1.26 | MAHDIM_03940 | -
rxn02597_c0: Stachyose fructohydrolase | H2O + Stachyose -> D-Fructose + Manninotriose | cytosol | 3.2.1.26 | MAHDIM_03940 | -
rxn02760_c0: Sucrose 6-phosphate fructohydrolase | H2O + 6-Phosphosucrose -> D-glucose-6-phosphate + D-Fructose | cytosol | 3.2.1.26 | MAHDIM_03940 | -
rxn15069_c0: sucrose alpha-glucohydrolase | H2O + Sucrose -> ALPHA-D-GLUCOSE + FRUCTOSE | cytosol | 3.2.1.26, 3.2.1.48 | MAHDIM_03940 | -
rxn15584_c0: R06102 | H2O + 6-Phosphosucrose -> FRUCTOSE + 6-O-phosphonato-alpha-D-glucopyranose | cytosol | 3.2.1.26 | MAHDIM_03940 | -